KBase model GCF_000511385.1: Glycerophospholipid metabolism
Organism: Phaeobacter gallaeciensis DSM 26640
97 reactions and 13 genes.
The model file names no subsystems; reactions are grouped by the subsystem or pathway that their identifiers have in BiGG, VMH, KEGG or MetaCyc, so a group may be only a fragment of its pathway.

- H2O + 1-Acyl-sn-glycero-3-phosphoethanolamine hexadec-9-enoyl ⇌ H+ + Glycerophosphoethanolamine + hexadecenoate in the cytosol. Lysophospholipase L1 (2-acylglycerophosphoethanolamine, n-C16:1) (periplasm) (EC 3.1.1.5), encoded by GAL_RS13410.
- H2O + 2-Acyl-sn-glycero-3-phosphoethanolamine dodecanoyl ⇌ H+ + Glycerophosphoethanolamine + ddca in the cytosol. Lysophospholipase L2 (2-acylglycerophosphoethanolamine, n-C12:0) (EC 3.1.1.5), encoded by GAL_RS13410.
- H2O + L-2-Lysophosphatidylethanolamine ⇌ H+ + Glycerophosphoethanolamine + octadecenoate in the cytosol. Lysophospholipase L1 (2-acylglycerophosphoethanolamine, n-C18:1) (periplasm) (EC 3.1.1.5), encoded by GAL_RS13410.
- H2O + 2-Acyl-sn-glycero-3-phosphoethanolamine (n-C16:0) ⇌ H+ + Palmitate + Glycerophosphoethanolamine in the cytosol. Lysophospholipase L2 (2-acylglycerophosphoethanolamine, n-C16:0) (EC 3.1.1.5), encoded by GAL_RS13410.
- H2O + 1-hexadecanoyl-sn-glycerol 3-phosphate ⇌ 2 H+ + Glycerol-3-phosphate + Palmitate in the cytosol. Lysophospholipase L1 (2-acylglycerophosphotidate, n-C16:0) (periplasm) (EC 3.1.1.5), encoded by GAL_RS13410.
- H2O + 2-dodecanoyl-sn-glycerol 3-phosphate ⇌ 2 H+ + Glycerol-3-phosphate + ddca in the cytosol. Lysophospholipase L2 (2-acylglycerophosphotidate, n-C12:0) (EC 3.1.1.5), encoded by GAL_RS13410.
- H2O + 1-dodecanoyl-sn-glycerol 3-phosphate ⇌ H+ + Glycerol-3-phosphate + ddca in the cytosol. Lysophospholipase L1 (2-acylglycerophosphotidate, n-C12:0) (periplasm) (EC 3.1.1.5), encoded by GAL_RS13410.
- H2O + 2-octadec-11-enoyl-sn-glycerol 3-phosphate ⇌ 2 H+ + Glycerol-3-phosphate + octadecenoate in the cytosol. Lysophospholipase L2 (2-acylglycerophosphotidate, n-C18:1) (EC 3.1.1.5), encoded by GAL_RS13410.
- H2O + 1-octadec-11-enoyl-sn-glycerol 3-phosphate ⇌ 2 H+ + Glycerol-3-phosphate + octadecenoate in the cytosol. Lysophospholipase L1 (2-acylglycerophosphotidate, n-C18:1) (periplasm) (EC 3.1.1.5), encoded by GAL_RS13410.
- NADP + Glycerol-3-phosphate ⇌ NADPH + H+ + Glycerone-phosphate in the cytosol. sn-Glycerol-3-phosphate:NADP+ 2-oxidoreductase (EC 1.1.1.94), encoded by GAL_RS17690.
- NAD + Glycerol-3-phosphate ⇌ NADH + H+ + Glycerone-phosphate in the cytosol. sn-Glycerol-3-phosphate:NAD+ 2-oxidoreductase (EC 1.1.1.8, 1.1.1.94), encoded by GAL_RS17690.
- FAD + H+ + Glycerol-3-phosphate ⇌ Glycerone-phosphate + FADH2 in the cytosol. sn-Glycerol-3-phosphate:(acceptor) 2-oxidoreductase (EC 1.1.5.3, 1.1.99.5), encoded by glpD [GAL_RS13030].
- H+ + Glycerol-3-phosphate + Octadecanoyl-ACP → ACP + 1-octadecanoyl-sn-glycerol 3-phosphate in the cytosol. glycerol-3-phosphate acyltransferase (C18:0) (EC 2.3.1.15), encoded by plsY [GAL_RS15670] and plsX [GAL_RS11540].
- H2O + 1-octadecanoyl-sn-glycerol 3-phosphate ⇌ H+ + Glycerol-3-phosphate + ocdca in the cytosol. Lysophospholipase L1 (2-acylglycerophosphotidate, n-C18:0) (periplasm) (EC 3.1.1.5), encoded by GAL_RS13410.
- Glycerol-3-phosphate + CDP-1,2-dihexadecanoylglycerol ⇌ CMP + Phosphatidylglycerophosphate dihexadecanoyl in the cytosol. Phosphatidylglycerol synthase (n-C16:0) (EC 2.7.8.5), encoded by pgsA [GAL_RS15730].
- H2O + Phosphatidylglycerophosphate dihexadecanoyl → Phosphate + H+ + Phosphatidylglycerol dihexadecanoyl in the cytosol. phosphatidylglycerol phosphate phosphatase (n-C16:0) (EC 3.1.3.27), encoded by GAL_RS09405.
- Glycerol-3-phosphate + CDP-1,2-dioctadec-11-enoylglycerol ⇌ CMP + Phosphatidylglycerophosphate dioctadec-11-enoyl in the cytosol. Phosphatidylglycerol synthase (n-C18:1) (EC 2.7.8.5), encoded by pgsA [GAL_RS15730].
- H2O + Phosphatidylglycerophosphate dioctadec-11-enoyl → Phosphate + H+ + Phosphatidylglycerol dioctadec-11-enoyl in the cytosol. phosphatidylglycerol phosphate phosphatase (n-C18:1) (EC 3.1.3.27), encoded by GAL_RS09405.
- H2O + 2-octadecanoyl-sn-glycerol 3-phosphate ⇌ 2 H+ + Glycerol-3-phosphate + ocdca in the cytosol. Lysophospholipase L2 (2-acylglycerophosphotidate, n-C18:0) (EC 3.1.1.5), encoded by GAL_RS13410.
- H2O + 2-hexadec-9-enoyl-sn-glycerol 3-phosphate ⇌ 2 H+ + Glycerol-3-phosphate + hexadecenoate in the cytosol. Lysophospholipase L2 (2-acylglycerophosphotidate, n-C16:1) (EC 3.1.1.5), encoded by GAL_RS13410.
- Glycerol-3-phosphate + Dodecanoyl-ACP → ACP + 1-dodecanoyl-sn-glycerol 3-phosphate in the cytosol. glycerol-3-phosphate acyltransferase (C12:0) (EC 2.3.1.15), encoded by plsY [GAL_RS15670] and plsX [GAL_RS11540].
- H+ + Dodecanoyl-ACP + 1-dodecanoyl-sn-glycerol 3-phosphate → ACP + 1,2-didodecanoyl-sn-glycerol 3-phosphate in the cytosol. 1-tetradecanoyl-sn-glycerol 3-phosphate O-acyltransferase (n-C12:0) (EC 2.3.1.51), encoded by GAL_RS08990.
- CTP + 1,2-didodecanoyl-sn-glycerol 3-phosphate ⇌ PPi + H+ + CDP-1,2-didodecanoylglycerol in the cytosol. CDP-diacylglycerol synthetase (n-C12:0) (EC 2.7.7.41), encoded by GAL_RS09650.
- L-Serine + CDP-1,2-didodecanoylglycerol → CMP + 2 H+ + phosphatidylserine didodecanoyl in the cytosol. Phosphatidylserine syntase (n-C12:0) (EC 2.7.8.8), encoded by GAL_RS02275.
- 2 H+ + phosphatidylserine didodecanoyl ⇌ CO2 + phosphatidylethanolamine didodecanoyl in the cytosol. Phosphatidylserine decarboxylase (n-C12:0) (EC 4.1.1.65), encoded by asd [GAL_RS09545].
- Glycerol-3-phosphate + CDP-1,2-didodecanoylglycerol ⇌ CMP + Phosphatidylglycerophosphate didodecanoyl in the cytosol. Phosphatidylglycerol synthase (n-C12:0) (EC 2.7.8.5), encoded by pgsA [GAL_RS15730].
- H2O + Phosphatidylglycerophosphate didodecanoyl → Phosphate + H+ + Phosphatidylglycerol didodecanoyl in the cytosol. phosphatidylglycerol phosphate phosphatase (n-C14:0) (EC 3.1.3.27), encoded by GAL_RS09405.
- Glycerol-3-phosphate + CDP-1,2-dioctadecanoylglycerol ⇌ CMP + Phosphatidylglycerophosphate dioctadecanoyl in the cytosol. Phosphatidylglycerol synthase (n-C18:0) (EC 2.7.8.5), encoded by pgsA [GAL_RS15730].
- H2O + Phosphatidylglycerophosphate dioctadecanoyl → Phosphate + H+ + Phosphatidylglycerol dioctadecanoyl in the cytosol. phosphatidylglycerol phosphate phosphatase (n-C18:0) (EC 3.1.3.27), encoded by GAL_RS09405.
- H2O + 2-hexadecanoyl-sn-glycerol 3-phosphate ⇌ 2 H+ + Glycerol-3-phosphate + Palmitate in the cytosol. Lysophospholipase L2 (2-acylglycerophosphotidate, n-C16:0) (EC 3.1.1.5), encoded by GAL_RS13410.
- Glycerol-3-phosphate + Myristoyl-ACP → ACP + 1-tetradecanoyl-sn-glycerol 3-phosphate in the cytosol. glycerol-3-phosphate acyltransferase (C14:0) (EC 2.3.1.15), encoded by plsY [GAL_RS15670] and plsX [GAL_RS11540].
- H+ + Myristoyl-ACP + 1-tetradecanoyl-sn-glycerol 3-phosphate → ACP + 1,2-ditetradecanoyl-sn-glycerol 3-phosphate in the cytosol. 1-tetradecanoyl-sn-glycerol 3-phosphate O-acyltransferase (n-C14:0) (EC 2.3.1.51), encoded by GAL_RS08990.
- CTP + 1,2-ditetradecanoyl-sn-glycerol 3-phosphate ⇌ PPi + H+ + CDP-1,2-ditetradecanoylglycerol in the cytosol. CDP-diacylglycerol synthetase (n-C14:0) (EC 2.7.7.41), encoded by GAL_RS09650.
- L-Serine + CDP-1,2-ditetradecanoylglycerol → CMP + 2 H+ + phosphatidylserine ditetradecanoyl in the cytosol. Phosphatidylserine syntase (n-C14:0) (EC 2.7.8.8), encoded by GAL_RS02275.
- 2 H+ + phosphatidylserine ditetradecanoyl ⇌ CO2 + phosphatidylethanolamine ditetradecanoyl in the cytosol. Phosphatidylserine decarboxylase (n-C14:0) (EC 4.1.1.65), encoded by asd [GAL_RS09545].
- Glycerol-3-phosphate + CDP-1,2-ditetradecanoylglycerol ⇌ CMP + Phosphatidylglycerophosphate ditetradecanoyl in the cytosol. Phosphatidylglycerol synthase (n-C14:0) (EC 2.7.8.5), encoded by pgsA [GAL_RS15730].
- H2O + Phosphatidylglycerophosphate ditetradecanoyl → Phosphate + H+ + Phosphatidylglycerol ditetradecanoyl in the cytosol. phosphatidylglycerol phosphate phosphatase (n-C14:0) (EC 3.1.3.27), encoded by GAL_RS09405.
- H2O + 1-tetradecanoyl-sn-glycerol 3-phosphate ⇌ H+ + Glycerol-3-phosphate + Myristic acid in the cytosol. Lysophospholipase L1 (2-acylglycerophosphotidate, n-C14:0) (periplasm) (EC 3.1.1.5), encoded by GAL_RS13410.
- 2 H+ + Glycerol-3-phosphate + Octadecenoyl-ACP → ACP + 1-octadec-11-enoyl-sn-glycerol 3-phosphate in the cytosol. glycerol-3-phosphate acyltransferase (C18:1) (EC 2.3.1.15), encoded by plsY [GAL_RS15670] and plsX [GAL_RS11540].
- H+ + Octadecenoyl-ACP + 1-octadec-11-enoyl-sn-glycerol 3-phosphate → ACP + 1,2-dioctadec-11-enoyl-sn-glycerol 3-phosphate in the cytosol. 1-octadec-7-enoyl-sn-glycerol 3-phosphate O-acyltransferase (n-C18:1) (EC 2.3.1.51), encoded by GAL_RS08990.
- CTP + 1,2-dioctadec-11-enoyl-sn-glycerol 3-phosphate ⇌ PPi + H+ + CDP-1,2-dioctadec-11-enoylglycerol in the cytosol. CDP-diacylglycerol synthetase (n-C18:1) (EC 2.7.7.41), encoded by GAL_RS09650.
- L-Serine + CDP-1,2-dioctadec-11-enoylglycerol → CMP + 2 H+ + phosphatidylserine dioctadec-11-enoyl in the cytosol. Phosphatidylserine syntase (n-C18:1) (EC 2.7.8.8), encoded by GAL_RS02275.
- 2 H+ + phosphatidylserine dioctadec-11-enoyl ⇌ CO2 + phosphatidylethanolamine dioctadec-11-enoyl in the cytosol. Phosphatidylserine decarboxylase (n-C18:1) (EC 4.1.1.65), encoded by asd [GAL_RS09545].
- Glycerol-3-phosphate + CDP-1,2-ditetradec-7-enoylglycerol ⇌ CMP + Phosphatidylglycerophosphate ditetradec-7-enoyl in the cytosol. Phosphatidylglycerol synthase (n-C14:1) (EC 2.7.8.5), encoded by pgsA [GAL_RS15730].
- H2O + Phosphatidylglycerophosphate ditetradec-7-enoyl → Phosphate + H+ + Phosphatidylglycerol ditetradec-7-enoyl in the cytosol. phosphatidylglycerol phosphate phosphatase (n-C14:1) (EC 3.1.3.27), encoded by GAL_RS09405.
- H2O + 2-tetradecanoyl-sn-glycerol 3-phosphate ⇌ 2 H+ + Glycerol-3-phosphate + Myristic acid in the cytosol. Lysophospholipase L2 (2-acylglycerophosphotidate, n-C14:0) (EC 3.1.1.5), encoded by GAL_RS13410.
- 2 H+ + Glycerol-3-phosphate + Tetradecenoyl-ACP → ACP + 1-tetradec-7-enoyl-sn-glycerol 3-phosphate in the cytosol. glycerol-3-phosphate acyltransferase (C14:1) (EC 2.3.1.15), encoded by plsY [GAL_RS15670] and plsX [GAL_RS11540].
- H2O + 1-tetradec-7-enoyl-sn-glycerol 3-phosphate → 2 H+ + Glycerol-3-phosphate + tetradecenoate in the cytosol. Lysophospholipase L1 (2-acylglycerophosphotidate, n-C14:1) (periplasm) (EC 3.1.1.5), encoded by GAL_RS13410.
- 2 H+ + Glycerol-3-phosphate + Hexadecenoyl-ACP → ACP + 1-hexadec-9-enoyl-sn-glycerol 3-phosphate in the cytosol. glycerol-3-phosphate acyltransferase (C16:1) (EC 2.3.1.15), encoded by plsY [GAL_RS15670] and plsX [GAL_RS11540].
- H+ + Hexadecenoyl-ACP + 1-hexadec-9-enoyl-sn-glycerol 3-phosphate → ACP + 1,2-dihexadec-9-enoyl-sn-glycerol 3-phosphate in the cytosol. 1-hexadec-7-enoyl-sn-glycerol 3-phosphate O-acyltransferase (n-C16:1) (EC 2.3.1.51), encoded by GAL_RS08990.
- CTP + 1,2-dihexadec-9-enoyl-sn-glycerol 3-phosphate ⇌ PPi + H+ + CDP-1,2-dihexadec-9-enoylglycerol in the cytosol. CDP-diacylglycerol synthetase (n-C16:1) (EC 2.7.7.41), encoded by GAL_RS09650.
- L-Serine + CDP-1,2-dihexadec-9-enoylglycerol → CMP + 2 H+ + phosphatidylserine dihexadec-9-enoyl in the cytosol. Phosphatidylserine syntase (n-C16:1) (EC 2.7.8.8), encoded by GAL_RS02275.
- 2 H+ + phosphatidylserine dihexadec-9-enoyl ⇌ CO2 + phosphatidylethanolamine dihexadec-9enoyl in the cytosol. Phosphatidylserine decarboxylase (n-C16:1) (EC 4.1.1.65), encoded by asd [GAL_RS09545].
- Glycerol-3-phosphate + CDP-1,2-dihexadec-9-enoylglycerol ⇌ CMP + Phosphatidylglycerophosphate dihexadec-9-enoyl in the cytosol. Phosphatidylglycerol synthase (n-C16:1) (EC 2.7.8.5), encoded by pgsA [GAL_RS15730].
- H2O + Phosphatidylglycerophosphate dihexadec-9-enoyl → Phosphate + H+ + Phosphatidylglycerol dihexadec-9-enoyl in the cytosol. phosphatidylglycerol phosphate phosphatase (n-C16:1) (EC 3.1.3.27), encoded by GAL_RS09405.
- H2O + 1-hexadec-9-enoyl-sn-glycerol 3-phosphate ⇌ 2 H+ + Glycerol-3-phosphate + hexadecenoate in the cytosol. Lysophospholipase L1 (2-acylglycerophosphotidate, n-C16:1) (periplasm) (EC 3.1.1.5), encoded by GAL_RS13410.
- 2 H+ + Glycerol-3-phosphate + Palmitoyl-ACP → ACP + 1-hexadecanoyl-sn-glycerol 3-phosphate in the cytosol. glycerol-3-phosphate acyltransferase (C16:0) (EC 2.3.1.15), encoded by plsY [GAL_RS15670] and plsX [GAL_RS11540].
- H+ + Palmitoyl-ACP + 1-hexadecanoyl-sn-glycerol 3-phosphate → ACP + 1,2-dihexadecanoyl-sn-glycerol 3-phosphate in the cytosol. 1-hexadecanoyl-sn-glycerol 3-phosphate O-acyltransferase (n-C16:0) (EC 2.3.1.51), encoded by GAL_RS08990.
- CTP + 1,2-dihexadecanoyl-sn-glycerol 3-phosphate ⇌ PPi + H+ + CDP-1,2-dihexadecanoylglycerol in the cytosol. CDP-diacylglycerol synthetase (n-C16:0) (EC 2.7.7.41), encoded by GAL_RS09650.
- L-Serine + CDP-1,2-dihexadecanoylglycerol → CMP + 2 H+ + phosphatidylserine dihexadecanoyl in the cytosol. Phosphatidylserine syntase (n-C16:0) (EC 2.7.8.8), encoded by GAL_RS02275.
- 2 H+ + phosphatidylserine dihexadecanoyl ⇌ CO2 + phosphatidylethanolamine dihexadecanoyl in the cytosol. Phosphatidylserine decarboxylase (n-C16:0) (EC 4.1.1.65), encoded by asd [GAL_RS09545].
- H2O + 1-Acyl-sn-glycero-3-phosphoglycerol hexadec-9-enoyl ⇌ H+ + Glycerophosphoglycerol + hexadecenoate in the cytosol. Lysophospholipase L1 (2-acylglycerophosphoglycerol, n-C16:1) (periplasm) (EC 3.1.1.5), encoded by GAL_RS13410.
- H2O + Glycerophosphoglycerol → H+ + Glycerol-3-phosphate + Glycerol in the cytosol. Glycerophosphodiester phosphodiesterase (Glycerophosphoglycerol) (EC 3.1.4.46), encoded by GAL_RS02425 and GAL_RS06535.
- H2O + 2-Acyl-sn-glycero-3-phosphoglycerol dodecanoyl ⇌ H+ + ddca + Glycerophosphoglycerol in the cytosol. Lysophospholipase L2 (2-acylglycerophosphoglycerol, n-C12:0) (EC 3.1.1.5), encoded by GAL_RS13410.
- H2O + 1-Acyl-sn-glycero-3-phosphoethanolamine dodecanoyl ⇌ H+ + Glycerophosphoethanolamine + ddca in the cytosol. Lysophospholipase L1 (2-acylglycerophosphoethanolamine, n-C12:0) (periplasm) (EC 3.1.1.5), encoded by GAL_RS13410.
- H2O + 2-Acyl-sn-glycero-3-phosphoethanolamine octadec-11-enoyl ⇌ H+ + Glycerophosphoethanolamine + octadecenoate in the cytosol. Lysophospholipase L2 (2-acylglycerophosphoethanolamine, n-C18:1) (EC 3.1.1.5), encoded by GAL_RS13410.
- H2O + 2-Acyl-sn-glycero-3-phosphoethanolamine tetradecanoyl ⇌ H+ + Glycerophosphoethanolamine + Myristic acid in the cytosol. Lysophospholipase L2 (2-acylglycerophosphoethanolamine, n-C14:0) (EC 3.1.1.5), encoded by GAL_RS13410.
- H2O + 2-Acyl-sn-glycero-3-phosphoethanolamine (n-C18:0) ⇌ H+ + Glycerophosphoethanolamine + ocdca in the cytosol. Lysophospholipase L2 (2-acylglycerophosphoethanolamine, n-C18:0) (EC 3.1.1.5), encoded by GAL_RS13410.
- H2O + 1-Acyl-sn-glycero-3-phosphoethanolamine tetradecanoyl ⇌ H+ + Glycerophosphoethanolamine + Myristic acid in the cytosol. Lysophospholipase L1 (2-acylglycerophosphoethanolamine, n-C14:0) (periplasm) (EC 3.1.1.5), encoded by GAL_RS13410.
- H2O + Glycerophosphoethanolamine → H+ + Glycerol-3-phosphate + Aminoethanol in the cytosol. sn-Glycero-3-phosphoethanolamine glycerophosphohydrolase (EC 3.1.4.2, 3.1.4.46), encoded by GAL_RS02425 and GAL_RS06535.
- H2O + 1-Acyl-sn-glycero-3-phosphoethanolamine hexadecanoyl ⇌ H+ + Palmitate + Glycerophosphoethanolamine in the cytosol. Lysophospholipase L1 (2-acylglycerophosphoethanolamine, n-C16:0) (periplasm) (EC 3.1.1.5), encoded by GAL_RS13410.
- H2O + 1-Acyl-sn-glycero-3-phosphoglycerol hexadecanoyl ⇌ H+ + Palmitate + Glycerophosphoglycerol in the cytosol. Lysophospholipase L1 (2-acylglycerophosphoglycerol, n-C16:0) (periplasm) (EC 3.1.1.5), encoded by GAL_RS13410.
- H2O + 2-Acyl-sn-glycero-3-phosphoglycerol hexadecanoyl ⇌ H+ + Palmitate + Glycerophosphoglycerol in the cytosol. Lysophospholipase L2 (2-acylglycerophosphoglycerol, n-C16:0) (EC 3.1.1.5), encoded by GAL_RS13410.
- H2O + 1-Acyl-sn-glycero-3-phosphoglycerol octadecanoyl ⇌ H+ + ocdca + Glycerophosphoglycerol in the cytosol. Lysophospholipase L1 (2-acylglycerophosphoglycerol, n-C18:0) (periplasm) (EC 3.1.1.5), encoded by GAL_RS13410.
- H2O + 2-Acyl-sn-glycero-3-phosphoglycerol octadecanoyl ⇌ H+ + ocdca + Glycerophosphoglycerol in the cytosol. Lysophospholipase L2 (2-acylglycerophosphoglycerol, n-C18:0) (EC 3.1.1.5), encoded by GAL_RS13410.
- H2O + 1-Acyl-sn-glycero-3-phosphoglycerol tetradec-7-enoyl ⇌ H+ + Glycerophosphoglycerol + tetradecenoate in the cytosol. Lysophospholipase L1 (2-acylglycerophosphoglycerol, n-C14:1) (periplasm) (EC 3.1.1.5), encoded by GAL_RS13410.
- H2O + 2-Acyl-sn-glycero-3-phosphoglycerol tetradecanoyl ⇌ H+ + Glycerophosphoglycerol + Myristic acid in the cytosol. Lysophospholipase L2 (2-acylglycerophosphoglycerol, n-C14:0) (EC 3.1.1.5), encoded by GAL_RS13410.
- H2O + 2-Acyl-sn-glycero-3-phosphoglycerol octadec-11-enoyl ⇌ H+ + Glycerophosphoglycerol + octadecenoate in the cytosol. Lysophospholipase L2 (2-acylglycerophosphoglycerol, n-C18:1) (EC 3.1.1.5), encoded by GAL_RS13410.
- H2O + 1-Acyl-sn-glycero-3-phosphoglycerol dodecanoyl ⇌ H+ + ddca + Glycerophosphoglycerol in the cytosol. Lysophospholipase L1 (2-acylglycerophosphoglycerol, n-C12:0) (periplasm) (EC 3.1.1.5), encoded by GAL_RS13410.
- H2O + 1-Acyl-sn-glycero-3-phosphoglycerol tetradecanoyl ⇌ H+ + Glycerophosphoglycerol + Myristic acid in the cytosol. Lysophospholipase L1 (2-acylglycerophosphoglycerol, n-C14:0) (periplasm) (EC 3.1.1.5), encoded by GAL_RS13410.
- H2O + 1-Acyl-sn-glycero-3-phosphoglycerol octadec-11-enoyl ⇌ H+ + Glycerophosphoglycerol + octadecenoate in the cytosol. Lysophospholipase L1 (2-acylglycerophosphoglycerol, n-C18:1) (periplasm) (EC 3.1.1.5), encoded by GAL_RS13410.
- H2O + 2-Acyl-sn-glycero-3-phosphoglycerol hexadec-9-enoyl ⇌ H+ + Glycerophosphoglycerol + hexadecenoate in the cytosol. Lysophospholipase L2 (2-acylglycerophosphoglycerol, n-C16:1) (EC 3.1.1.5), encoded by GAL_RS13410.
- H2O + 2-Acyl-sn-glycero-3-phosphoethanolamine hexadec-9-enoyl ⇌ H+ + Glycerophosphoethanolamine + hexadecenoate in the cytosol. Lysophospholipase L2 (2-acylglycerophosphoethanolamine, n-C16:1) (EC 3.1.1.5), encoded by GAL_RS13410.
- H2O + 1-Acyl-sn-glycero-3-phosphoethanolamine tetradec-7-enoyl ⇌ H+ + Glycerophosphoethanolamine + tetradecenoate in the cytosol. Lysophospholipase L1 (2-acylglycerophosphoethanolamine, n-C14:1) (periplasm) (EC 3.1.1.5), encoded by GAL_RS13410.
- H+ + Tetradecenoyl-ACP + 1-tetradec-7-enoyl-sn-glycerol 3-phosphate → ACP + 1,2-ditetradec-7-enoyl-sn-glycerol 3-phosphate in the cytosol. 1-tetradec-7-enoyl-sn-glycerol 3-phosphate O-acyltransferase (n-C14:1) (EC 2.3.1.51), encoded by GAL_RS08990.
- CTP + 1,2-ditetradec-7-enoyl-sn-glycerol 3-phosphate ⇌ PPi + H+ + CDP-1,2-ditetradec-7-enoylglycerol in the cytosol. CDP-diacylglycerol synthetase (n-C14:1) (EC 2.7.7.41), encoded by GAL_RS09650.
- L-Serine + CDP-1,2-ditetradec-7-enoylglycerol → CMP + 2 H+ + phosphatidylserine ditetradec-7-enoyl in the cytosol. Phosphatidylserine syntase (n-C14:1) (EC 2.7.8.8), encoded by GAL_RS02275.
- 2 H+ + phosphatidylserine ditetradec-7-enoyl ⇌ CO2 + phosphatidylethanolamine ditetradec-7-enoyl in the cytosol. Phosphatidylserine decarboxylase (n-C14:1) (EC 4.1.1.65), encoded by asd [GAL_RS09545].
- 2 H+ + Octadecanoyl-ACP + 1-octadecanoyl-sn-glycerol 3-phosphate → ACP + 1,2-dioctadecanoyl-sn-glycerol 3-phosphate in the cytosol. 1-octadecanoyl-sn-glycerol 3-phosphate O-acyltransferase (n-C18:0) (EC 2.3.1.51), encoded by GAL_RS08990.
- CTP + 1,2-dioctadecanoyl-sn-glycerol 3-phosphate ⇌ PPi + H+ + CDP-1,2-dioctadecanoylglycerol in the cytosol. CDP-diacylglycerol synthetase (n-C18:0) (EC 2.7.7.41), encoded by GAL_RS09650.
- L-Serine + CDP-1,2-dioctadecanoylglycerol → CMP + 2 H+ + phosphatidylserine dioctadecanoyl in the cytosol. Phosphatidylserine syntase (n-C18:0) (EC 2.7.8.8), encoded by GAL_RS02275.
- 2 H+ + phosphatidylserine dioctadecanoyl ⇌ CO2 + phosphatidylethanolamine dioctadecanoyl in the cytosol. Phosphatidylserine decarboxylase (n-C18:0) (EC 4.1.1.65), encoded by asd [GAL_RS09545].
- H2O + Glycerophosphocholine → H+ + Glycerol-3-phosphate + Choline in the cytosol. sn-Glycero-3-phosphocholine glycerophosphohydrolase (EC 3.1.4.2, 3.1.4.46), encoded by GAL_RS02425 and GAL_RS06535.
- H2O + 2-Acyl-sn-glycero-3-phosphoglycerol tetradec-7-enoyl → H+ + Glycerophosphoglycerol + tetradecenoate in the cytosol. Lysophospholipase L2 (2-acylglycerophosphoglycerol, n-C14:1) (EC 3.1.1.5), encoded by GAL_RS13410.
- H2O + 2-Acyl-sn-glycero-3-phosphoethanolamine tetradec-7-enoyl → H+ + Glycerophosphoethanolamine + tetradecenoate in the cytosol. Lysophospholipase L2 (2-acylglycerophosphoethanolamine, n-C14:1) (EC 3.1.1.5), encoded by GAL_RS13410.
- H2O + H+ + L-2-Lysophosphatidylethanolamine → Glycerophosphoethanolamine + ocdca in the cytosol. Lysophospholipase L1 (2-acylglycerophosphoethanolamine, n-C18:0) (periplasm) (EC 3.1.1.5), encoded by GAL_RS13410.
- H2O + 2-tetradec-7-enoyl-sn-glycerol 3-phosphate → 2 H+ + Glycerol-3-phosphate + tetradecenoate in the cytosol. Lysophospholipase L2 (2-acylglycerophosphotidate, n-C14:1) (EC 3.1.1.5), encoded by GAL_RS13410.